1386968.3 (emmamglass/PATHGENN): Purine metabolism
Organism: Francisella tularensis subsp. novicida PA10-7858
67 reactions and 55 genes.
The model file names no subsystems; reactions are grouped by the subsystem or pathway that their identifiers have in BiGG, VMH, KEGG or MetaCyc, so a group may be only a fragment of its pathway.
Gene identifiers with a prefix, such as ftl:FTL_1310, appear to be sequence matches in KEGG and can belong to other species.

- GDP + Phosphoenolpyruvate + H+ <-> Pyruvate + GTP in the cytosol. GTP:pyruvate 2-O-phosphotransferase (EC 2.7.1.40), encoded by ftu:FTT_1366c.
- Phosphoenolpyruvate + H+ + dGDP <-> Pyruvate + dGTP in the cytosol. dATP:pyruvate O2-phosphotransferase (EC 2.7.1.40), encoded by ftu:FTT_1366c.
- Phosphoenolpyruvate + H+ + dADP <-> Pyruvate + dATP in the cytosol. dATP:pyruvate 2-O-phosphotransferase (EC 2.7.1.40), encoded by ftu:FTT_1366c.
- ATP + dADP <-> ADP + dATP in the cytosol. Dadp Phosphotransferase (EC 2.7.4.6), encoded by ftl:FTL_1310.
- H2O + dGTP <-> Deoxyguanosine + Triphosphate + H+ in the cytosol. dGTP triphosphohydrolase (EC 3.1.5.1), encoded by ftn:FTN_0632.
- ATP + dGDP <-> ADP + dGTP in the cytosol. Dgdp Phosphotransferase (EC 2.7.4.6), encoded by ftl:FTL_1310.
- H2O + dGTP -> PPi + 2 H+ + dGMP in the cytosol. 2'-Deoxyguanosine 5'-triphosphate diphosphohydrolase (EC 3.6.1.-, 3.6.1.19), encoded by cst:CLOST_0588 or ftw:FTW_0367 or pbq:C3V37_07720.
- dGMP + ATP + H+ <-> ADP + dGDP in the cytosol. Dgmp Phosphotransferase (EC 2.7.4.12, 2.7.4.8), encoded by ftn:FTN_0691.
- GDP + trdrd <-> H2O + dGDP + trdox in the cytosol. 2'-Deoxyguanosine 5'-diphosphate:oxidized-thioredoxin (EC 1.17.4.1), encoded by ftn:FTN_0981 or wpi:WP0020.
- ADP + trdrd <-> H2O + dADP + trdox in the cytosol. 2'-Deoxyadenosine 5'-diphosphate:oxidized-thioredoxin (EC 1.17.4.1), encoded by ftn:FTN_0981 or wpi:WP0020.
- dAMP + ATP + H+ <-> ADP + dADP in the cytosol. Atp:Damp Phosphotransferase (EC 2.7.4.11, 2.7.4.3), encoded by ftd:AS84_1371 or hbu:Hbut_1324.
- PRPP + Guanine -> GMP + PPi + H+ in the cytosol. Diphosphate 5-Phospho-Alpha-D-Ribosyltransferase (EC 2.4.2.22, 2.4.2.7, 2.4.2.8), encoded by syf:Synpcc7942_2454 or fph:Fphi_0646 or ftu:FTT_0078.
- ATP + H+ + GMP <-> ADP + GDP in the cytosol. Guanylate Kinase (EC 2.7.4.8), encoded by ftn:FTN_0691.
- 5-Amino-4-imidazolecarboxyamide + PRPP -> AICAR + PPi + H+ in the cytosol. 1-(5'-Phosphoribosyl)-5-Amino-4-Imidazolecarboxamide:Pyrophosphate Phosphoribosyltransferase (EC 2.4.2.7), encoded by syf:Synpcc7942_2454 or ftu:FTT_0078.
- SAICAR <-> AICAR + Fumarate in the cytosol. 6-N-(1,2-Dicarboxyethyl)Amp Amp-Lyase (EC 4.3.2.2), encoded by fcf:FNFX1_1735.
- Adenylosuccinate <-> AMP + Fumarate in the cytosol. 6-N-(1,2-dicarboxyethyl)AMP AMP-lyase (EC 4.3.2.2), encoded by fcf:FNFX1_1735.
- 10-Formyltetrahydrofolate + AICAR <-> FAICAR + Tetrahydrofolate in the cytosol. 10-Formyltetrahydrofolate:5'-phosphoribosyl-5-amino-4- (EC 2.1.2.3), encoded by ftu:FTT_0203c.
- 10-Formyltetrahydrofolate + GAR <-> H+ + Tetrahydrofolate + N-Formyl-GAR in the cytosol. Phosphoribosylglycinamide Formyltransferase (EC 2.1.2.2), encoded by fcf:FNFX1_1781 or ftu:FTT_0895.
- N-Formyl-GAR + H2O + ATP + L-Glutamine -> 5'-Phosphoribosylformylglycinamidine + ADP + Phosphate + L-Glutamate + H+ in the cytosol. Phosphoribosylformylglycinamidine Synthase (EC 6.3.5.3), encoded by hco:LOKO_01542 or ftn:FTN_1699.
- ATP + 5'-Phosphoribosylformylglycinamidine <-> ADP + Phosphate + H+ + AIR in the cytosol. Phosphoribosylformylglycinamidine Cyclo-Ligase (EC 6.3.3.1), encoded by fty:CH70_1658.
- AIR + ATP + H2CO3 -> 5-phosphoribosyl-5-carboxyaminoimidazole + ADP + Phosphate + 2 H+ in the cytosol. 5-Amino-1-(5-Phospho-D-Ribosyl)Imidazole:Carbon-Dioxide Ligase (Adp-Forming) (EC 6.3.4.18), encoded by ftd:AS84_274.
- FAICAR -> H2O + IMP in the cytosol. IMP 1,2-hydrolase (decyclizing) (EC 2.1.2.3, 3.5.4.10), encoded by ftu:FTT_0203c.
- GTP + L-Aspartate + IMP -> Phosphate + GDP + 2 H+ + Adenylosuccinate in the cytosol. ADENYLOSUCCINATE-SYNTHASE-RXN (EC 6.3.4.4), encoded by fph:Fphi_0647.
- H2O + NAD + IMP <-> NADH + H+ + XMP in the cytosol. IMP dehydrogenase (EC 1.1.1.205), encoded by ftu:FTT_1317c.
- XMP + ATP + NH3 -> PPi + AMP + 3 H+ + GMP in the cytosol. Gmp Synthetase (EC 6.3.4.1, 6.3.5.2), encoded by fcf:FNFX1_0926 or ftu:FTT_0909.
- H2O + ATP + L-Glutamine + XMP -> PPi + AMP + L-Glutamate + 3 H+ + GMP in the cytosol. GMP synthase (EC 6.3.5.2), encoded by fcf:FNFX1_0926 or ftu:FTT_0909.
- ATP -> cAMP + PPi + H+ in the cytosol. Adenylate Cyclase, Nucleus (EC 4.6.1.1), encoded by bof:FQV39_14950 or arp:NIES39_E02730.
- GTP -> cGMP + PPi + H+ in the cytosol. Guanylate Cyclase, Nucleus (EC 4.6.1.1, 4.6.1.2), encoded by bof:FQV39_14950 or arp:NIES39_E02730.
- ADPribose + H2O -> AMP + 2 H+ + ribose-5-phosphate in the cytosol. Adp-Ribose Pyrophosphatase (EC 3.6.1.-, 3.6.1.13, 3.6.1.21), encoded by roc:HF520_09490.
- APS + ATP -> AppppA + Sulfate + H+ in the cytosol. APS:ATP adenylyltransferase (EC 2.7.7.53), encoded by tlt:OCC_09334.
- H2O + AppppA <-> ATP + AMP + H+ in the cytosol. P1,P4-Bis(5'-Adenosyl)-Tetraphosphate Adenylohydrolase (EC 3.6.1.17, 3.6.1.61), encoded by bdc:DOE51_10590.
- H2O + AppppA <-> 2 ADP in the cytosol. Bis(5'-Nucleosyl)-Tetraphosphatase (Symmetrical) (EC 3.6.1.41), encoded by ftn:FTN_0561.
- ATP + ADP -> Phosphate + H+ + AppppA in the cytosol. ADP:ATP adenylyltransferase (EC 2.7.7.53), encoded by tlt:OCC_09334.
- PPi + APS -> ATP + Sulfate in the cytosol. Sulfate Adenylyltransferase (EC 2.7.7.4), encoded by ftn:FTN_0927 or arn:CGK93_17580 or hna:Hneap_1498 or bja:bll1475 or ftd:AS84_1600 or brk:CWS35_01960 or gbm:Gbem_1629 or pmob:HG718_01310.
- Adenosine + H2O + H+ <-> Inosine + NH3 in the cytosol. Adenosine Deaminase (EC 3.5.4.4), encoded by ftd:AS84_1846.
- H2O + ATP -> ADP + Phosphate + H+ in the cytosol. 3.6.4.9-RXN (EC 3.6.1.15, 3.6.1.3, 3.6.1.5), encoded by ges:VT84_08615 or cfm:BJL90_02685 or cthd:CDO33_11130 or aaxa:NCTC10138_00241.
- Guanine + deoxyribose-1-phosphate -> Phosphate + Deoxyguanosine in the cytosol. Deoxyguanosine:orthophosphate ribosyltransferase (EC 2.4.2.1, 2.4.2.4), encoded by ftw:FTW_1473.
- Phosphate + Adenosine <-> Adenine + Ribose 1-phosphate in the cytosol. Purine Nucleoside Phosphorylase (EC 2.4.2.1), encoded by ftw:FTW_1473.
- Adenine + PRPP -> PPi + AMP + H+ in the cytosol. ADENPRIBOSYLTRAN-RXN (EC 2.4.2.7, 2.4.2.8), encoded by syf:Synpcc7942_2454 or fph:Fphi_0646 or ftu:FTT_0078.
- Adenine + deoxyribose-1-phosphate -> Phosphate + Deoxyadenosine in the cytosol. Deoxyadenosine:orthophosphate ribosyltransferase (EC 2.4.2.1), encoded by ftw:FTW_1473.
- Deoxyadenosine + H2O + H+ <-> Deoxyinosine + NH3 in the cytosol. Deoxyadenosine Aminohydrolase (EC 3.5.4.4), encoded by ftd:AS84_1846.
- H2O + AMP <-> alpha-D-Ribose 5-phosphate + Adenine in the cytosol. Amp Phosphoribohydrolase (EC 3.2.2.4), encoded by prr:AT705_21860.
- HYXN + Ribose 1-phosphate -> Phosphate + Inosine in the cytosol. Inosine:Phosphate Alpha-D-Ribosyltransferase (EC 2.4.2.1, 2.4.2.15), encoded by ftw:FTW_1473.
- XAN + Ribose 1-phosphate -> Xanthosine + Phosphate in the cytosol. Xanthosine:Orthophosphate Ribosyltransferase (EC 2.4.2.-, 2.4.2.1), encoded by ftw:FTW_1473.
- Guanine + Ribose 1-phosphate -> Guanosine + Phosphate in the cytosol. Purine Nucleoside Phosphorylase (EC 2.4.2.1, 2.4.2.15), encoded by ftw:FTW_1473.
- HYXN + deoxyribose-1-phosphate -> Phosphate + Deoxyinosine in the cytosol. Deoxyinosine:orthophosphate ribosyltransferase (EC 2.4.2.1, 2.4.2.4), encoded by ftw:FTW_1473.
- XppppX + H2O -> XTP + H+ + XMP in the cytosol. P1,P4-Bis(5'-nucleosyl)-tetraphosphate nucleotidohydrolase (EC 3.6.1.17), encoded by bdc:DOE51_10590.
- XTP + H2O -> PPi + 2 H+ + XMP in the cytosol. XTP pyrophosphohydrolase (EC 3.6.1.-, 3.6.1.19, 3.6.1.66), encoded by cst:CLOST_0588 or ftw:FTW_0367 or pbq:C3V37_07720.
- GppppG + H2O -> GTP + H+ + GMP in the cytosol. Bis(5'-Nucleosyl)-Tetraphosphatase (Asymmetrical) (EC 3.6.1.17), encoded by bdc:DOE51_10590.
- ATP + APS <-> 3-phosphoadenylylsulfate + ADP + H+ in the cytosol. Adenylylsulfate Kinase (EC 2.7.1.25), encoded by ftl:FTL_1036 or bja:bll1475 or brk:CWS35_01960 or pmob:HG718_01310.
- H2O + L-Glutamine + PRPP -> 5-Phosphoribosylamine + PPi + L-Glutamate + H+ in the cytosol. Glutamine Ribosylpyrophosphate 5-Phosphate Amidotransferase (EC 2.4.2.14), encoded by ftn:FTN_1700.
- ATP + Glycine + 5-Phosphoribosylamine -> ADP + Phosphate + H+ + GAR in the cytosol. Phosphoribosylglycinamide Synthetase (EC 6.3.4.13), encoded by fcf:FNFX1_0413.
- ATP + AMP + H+ <-> 2 ADP in the cytosol. Adenylokinase (EC 2.7.4.3), encoded by ftd:AS84_1371 or hbu:Hbut_1324.
- ATP + IDP <-> ADP + ITP in the cytosol. ATP:IDP phosphotransferase (EC 2.7.4.6), encoded by ftl:FTL_1310.
- H2O + ITP -> PPi + 2 H+ + IMP in the cytosol. Inosine 5'-triphosphate pyrophosphohydrolase (EC 3.6.1.-, 3.6.1.19, 3.6.1.8), encoded by cst:CLOST_0588 or ftw:FTW_0367 or pbq:C3V37_07720.
- ->. ATP:ADP phosphatransferase, encoded by ftl:FTL_1310. Closed in the default model.
- ATP + GDP <-> ADP + GTP in the cytosol. Gdp Phosphotransferase (EC 2.7.4.6), encoded by ftl:FTL_1310.
- dIDP + ATP <-> dITP + ADP in the cytosol. Atp:Didp Phosphotransferase (EC 2.7.4.6), encoded by ftl:FTL_1310.
- H2O + dITP -> dIMP + PPi + 2 H+ in the cytosol. 2'-Deoxyinosine-5'-triphosphate pyrophosphohydrolase (EC 3.6.1.-, 3.6.1.19), encoded by cst:CLOST_0588 or ftw:FTW_0367 or pbq:C3V37_07720.
- PRPP + HYXN -> IMP + PPi + H+ in the cytosol. Hypoxanthine Phosphoribosyltransferase (EC 2.4.2.8), encoded by fph:Fphi_0646.
- PRPP + XAN -> PPi + H+ + XMP in the cytosol. Xmp:Pyrophosphate Phosphoribosyltransferase (EC 2.4.2.22, 2.4.2.8), encoded by fph:Fphi_0646.
- H2O + GTP -> PPi + 2 H+ + GMP in the cytosol. GTP diphosphohydrolase (diphosphate-forming) (EC 3.6.1.19, 3.6.1.8), encoded by cst:CLOST_0588 or ftw:FTW_0367 or pbq:C3V37_07720.
- 5'-Phosphoribosyl-4-carboxy-5-aminoimidazole + ATP + L-Aspartate -> ADP + Phosphate + 2 H+ + SAICAR in the cytosol. Phosphoribosylaminoimidazole-Succinocarboxamide Synthetase (EC 6.3.2.6), encoded by fcf:FNFX1_0413.
- ATP + GTP <-> Guanosine 5'-triphosphate,3'-diphosphate + AMP + 2 H+ in the cytosol. Gtp Diphosphokinase (EC 2.7.6.5), encoded by ftn:FTN_1518 or ftd:AS84_1319.
- H2O + Guanosine 5'-triphosphate,3'-diphosphate -> Guanosine 3',5'-bis(diphosphate) + Phosphate + H+ in the cytosol. Guanosine-5'-Triphosphate,3'-Diphosphate Pyrophosphatase (EC 3.6.1.11, 3.6.1.40), encoded by ftd:AS84_1096 or tid:Thein_0147.
- H2O + Guanosine 3',5'-bis(diphosphate) -> PPi + GDP in the cytosol. Guanosine-3',5'-bis(diphosphate) 3'-pyrophosphohydrolase (EC 3.1.7.2), encoded by ftd:AS84_1319.
- 5'-Phosphoribosyl-4-carboxy-5-aminoimidazole -> H+ + 5-phosphoribosyl-5-carboxyaminoimidazole in the cytosol. 5-carboxyamino-1-(5-phospho-D-ribosyl)imidazole carboxymutase (EC 5.4.99.18), encoded by ftn:FTN_0422.

Genes: fcf:FNFX1_1735, ftu:FTT_1366c, syf:Synpcc7942_2454, fph:Fphi_0646, ftu:FTT_0078, ftn:FTN_0632, bof:FQV39_14950, arp:NIES39_E02730, roc:HF520_09490, tlt:OCC_09334, ftn:FTN_0927, arn:CGK93_17580, hna:Hneap_1498, bja:bll1475, ftd:AS84_1600, brk:CWS35_01960, gbm:Gbem_1629, pmob:HG718_01310, fcf:FNFX1_0926, ftu:FTT_0909, ftd:AS84_1846, hco:LOKO_01542, ftn:FTN_1699, ges:VT84_08615, cfm:BJL90_02685, cthd:CDO33_11130, aaxa:NCTC10138_00241, ftn:FTN_0691, ftw:FTW_1473, bdc:DOE51_10590, ftl:FTL_1036, ftn:FTN_1700, ftn:FTN_0981, wpi:WP0020, ftd:AS84_1371, hbu:Hbut_1324, ftl:FTL_1310, cst:CLOST_0588, ftw:FTW_0367, pbq:C3V37_07720, ftn:FTN_0561, fcf:FNFX1_1781, ftu:FTT_0895, ftu:FTT_0203c, fcf:FNFX1_0413, ftd:AS84_274, ftn:FTN_1518, ftd:AS84_1319, fty:CH70_1658, ftd:AS84_1096, tid:Thein_0147, fph:Fphi_0647, ftn:FTN_0422, prr:AT705_21860, ftu:FTT_1317c